Tryptophan synthesis in Clostridium acetobutylicum ATCC 824
Subsystem of Clostridium acetobutylicum ATCC 824 SEED model (ModelSEED/ProjectNotebooks), a genome-scale metabolic model of Clostridium acetobutylicum ATCC 824. It holds 9 reactions and 8 genes.

- L-Glutamine + Chorismate → Pyruvate + L-Glutamate + H+ + Anthranilate in the cytosol. Chorismate pyruvate-lyase (amino-accepting) (EC 4.1.3.27), encoded by peg.3288 and peg.3289.
- Anthranilate + PRPP → PPi + N-5-phosphoribosyl-anthranilate in the cytosol. N-(5-Phospho-D-ribosyl)anthranilate:pyrophosphate (EC 2.4.2.18), encoded by peg.3287.
- N-5-phosphoribosyl-anthranilate ⇌ 1-(2-carboxyphenylamino)-1-deoxyribulose 5-phosphate in the cytosol. N-(5-Phospho-beta-D-ribosyl)anthranilate ketol-isomerase (EC 5.3.1.24), encoded by peg.3285.
- H+ + 1-(2-carboxyphenylamino)-1-deoxyribulose 5-phosphate → H2O + CO2 + Indoleglycerol phosphate in the cytosol. 1-(2-Carboxyphenylamino)-1-deoxy-D-ribulose-5-phosphate (EC 4.1.1.48), encoded by peg.3286.
- L-Serine + Indoleglycerol phosphate ⇌ H2O + L-Tryptophan + Glyceraldehyde3-phosphate in the cytosol. L-Serine hydro-lyase (adding indoleglycerol-phosphate) (EC 4.2.1.20), encoded by peg.3283 and peg.3284.
- L-Serine + indol ⇌ H2O + L-Tryptophan in the cytosol. L-Serine hydro-lyase (adding indoleglycerol-phosphate) (EC 4.2.1.20), encoded by peg.3283 and peg.3284.
- Indoleglycerol phosphate ⇌ Glyceraldehyde3-phosphate + indol in the cytosol. (1S,2R)-1-C-(indol-3-yl)glycerol 3-phosphate (EC 4.1.2.8), encoded by peg.3283 and peg.3284.
- phosphoribosylformiminoaicar-phosphate ⇌ phosphoribulosylformimino-AICAR-phosphate in the cytosol. N-(5'-Phospho-D-ribosylformimino)-5-amino-1- (EC 5.3.1.16), encoded by peg.1105.
- NH3 + Chorismate → H2O + Pyruvate + H+ + Anthranilate in the cytosol. Chorismate pyruvate-lyase (amino-accepting) (EC 4.1.3.27), encoded by peg.3288 and peg.3289.

Genes: peg.3286, peg.3283, peg.3284, peg.3288, peg.3289, peg.1105, peg.3287, peg.3285